One subsystem of AGORA2 Staphylococcus epidermidis NIH04008, a genome-scale metabolic model of Staphylococcus epidermidis NIH04008, version 2.01: 21 reactions and 29 genes.

1. Deoxyribokinase, EC 2.7.1.15
   ATP + 2-deoxy-D-ribose -> 2-deoxy-D-ribose 5-phosphate(2-) + ADP + H+  (cytosol)
   Genes: WP_001832325.1 or HMPREF9972_RS03785

2. 2-Deoxy-D-ribose-5-phosphate acetaldehyde-lyase, EC 4.1.2.4
   2-deoxy-D-ribose 5-phosphate(2-) <-> Acetaldehyde + Glyceraldehyde 3-phosphate  (cytosol)
   Genes: HMPREF9972_RS11505 or hxlA [WP_001832167.1]

3. Transaldolase, EC 2.2.1.2
   Glyceraldehyde 3-phosphate + Sedoheptulose 7-phosphate <-> D-Erythrose 4-phosphate + D-Fructose 6-phosphate  (cytosol)
   Genes: 979222.3.1985_41.peg

4. Sedoheptulose 1,7-bisphosphate D-glyceraldehyde-3-phosphate-lyase, EC 4.1.2.13
   Sedoheptulose 1,7-bisphosphate <-> Dihydroxyacetone phosphate + D-Erythrose 4-phosphate  (cytosol)
   Genes: HMPREF9972_RS11440 or HMPREF9972_RS05805

5. Transketolase, EC 2.2.1.1
   D-Erythrose 4-phosphate + D-xylulose 5-phosphate(2-) <-> D-Fructose 6-phosphate + Glyceraldehyde 3-phosphate  (cytosol)
   Genes: 979222.3.368_42.peg

6. Transketolase, EC 2.2.1.1
   alpha-D-Ribose 5-phosphate + D-xylulose 5-phosphate(2-) <-> Glyceraldehyde 3-phosphate + Sedoheptulose 7-phosphate  (cytosol)
   Genes: 979222.3.368_42.peg

7. ATPSedoheptulose 7-phosphate 1-phosphotransferase, EC 2.7.1.11
   ATP + Sedoheptulose 7-phosphate -> ADP + H+ + Sedoheptulose 1,7-bisphosphate  (cytosol)
   Genes: HMPREF9972_RS09665 or (HMPREF9972_RS06375 or HMPREF9972_RS06380 or WP_002484554.1)

8. 2-Deoxy-D-Ribose 1-Phosphate 1, 5-Phosphomutase Ec:5.4.2.7
   2-Deoxy-D-ribose 1-phosphate <-> 2-deoxy-D-ribose 5-phosphate(2-)  (cytosol)
   Genes: HMPREF9972_RS11495 or WP_002495578.1

9. beta-D-Glucose-6-phosphateNADP+ 1-oxoreductase, EC 1.1.1.49
   beta-D-glucose 6-phosphate + NADP+ <-> 6-phospho-D-glucono-1,5-lactone + H+ + NADPH  (cytosol)
   Genes: 979222.3.1602_46.peg or 979222.3.1603_46.peg

10. 6-Phosphogluconolactonase, EC 3.1.1.31
   6-phospho-D-glucono-1,5-lactone + H2O -> 6-Phospho-D-gluconate + H+  (cytosol)
   Genes: 979222.3.2511_32.peg

11. Phosphogluconate Dehydrogenase, EC 1.1.1.351, 1.1.1.44
   6-Phospho-D-gluconate + NADP+ -> CO2 + NADPH + D-ribulose 5-phosphate(2-)  (cytosol)
   Genes: 979222.3.536_18.peg

12. Ribulose 5-Phosphate 3-Epimerase, EC 5.1.3.1
   D-ribulose 5-phosphate(2-) <-> D-xylulose 5-phosphate(2-)  (cytosol)
   Genes: HMPREF9972_RS06740 or rpe [WP_001830173.1]

13. glucose 6-phosphate dehydrogenase
   D-Glucose 6-phosphate + NADP+ -> 6-phospho-D-glucono-1,5-lactone + H+ + NADPH  (cytosol)
   Genes: 979222.3.1602_46.peg or 979222.3.1603_46.peg

14. gluconokinase, EC 2.7.1.12
   ATP + D-gluconate -> 6-Phospho-D-gluconate + ADP + H+  (cytosol)
   Genes: HMPREF9972_RS05480 or HMPREF9972_RS05480

15. Phosphopentomutase, EC 5.4.2.-, 5.4.2.2, 5.4.2.7
   alpha-D-Ribose 1-phosphate <-> alpha-D-Ribose 5-phosphate  (cytosol)
   Genes: HMPREF9972_RS11495 or WP_002495578.1

16. Phosphoribosylpyrophosphate Synthetase, EC 2.7.6.1
   ATP + alpha-D-Ribose 5-phosphate <-> AMP + H+ + 5-Phospho-alpha-D-ribose 1-diphosphate  (cytosol)
   Genes: EQW00_RS11410 [WP_001832233.1] or HMPREF9972_RS12800

17. Ribokinase, EC 2.7.1.15
   ATP + D-ribose -> ADP + H+ + alpha-D-Ribose 5-phosphate  (cytosol)
   Genes: WP_001832325.1 or HMPREF9972_RS03785

18. D-Ribulokinase, EC 2.7.1.47
   ATP + D-ribulose -> ADP + H+ + D-ribulose 5-phosphate(2-)  (cytosol)
   Genes: (HMPREF9972_RS05380 or WP_002438418.1) or (HMPREF9972_RS11285 or WP_001829971.1)

19. L-ribulokinase (L-ribulose), EC 2.7.1.16
   ATP + L-Ribulose -> ADP + H+ + L-Ribulose 5-phosphate  (cytosol)
   Genes: WP_002438418.1 or HMPREF9972_RS05380

20. Xylitol Dehydrogenase (D-Xyulose-Forming), EC 1.1.1.9
   NAD+ + xylitol <-> H+ + NADH + D-xylulose  (cytosol)
   Genes: HMPREF9972_RS00060

21. Xylulokinase, EC 2.7.1.17
   ATP + D-xylulose -> ADP + H+ + D-xylulose 5-phosphate(2-)  (cytosol)
   Genes: HMPREF9972_RS03790

Genes: WP_001832325.1, HMPREF9972_RS03785, HMPREF9972_RS11505, hxlA, HMPREF9972_RS11440, HMPREF9972_RS05805, 979222.3.1602_46.peg, 979222.3.1603_46.peg, 979222.3.536_18.peg, HMPREF9972_RS05480, HMPREF9972_RS09665, HMPREF9972_RS06375, HMPREF9972_RS06380, WP_002484554.1, 979222.3.2511_32.peg, HMPREF9972_RS11495, WP_002495578.1, EQW00_RS11410, HMPREF9972_RS12800, HMPREF9972_RS05380, WP_002438418.1, HMPREF9972_RS11285, WP_001829971.1, HMPREF9972_RS06740, rpe, 979222.3.1985_41.peg, 979222.3.368_42.peg, HMPREF9972_RS03790, HMPREF9972_RS00060

Subsystem: Pentose phosphate pathway